# Glyoxylate and dicarboxylate metabolism - Yersinia pestis Pestoides F (biovar Antiqua)
KEGG pathway ypp00630
Organism: Yersinia pestis Pestoides F (biovar Antiqua) (Prokaryotes > Bacteria > Enterobacteria > Yersinia)
Derived from the reference map by orthology, which does not show that the pathway is active here.
Class: Metabolism > Carbohydrate metabolism

[Glyoxylate cycle (module M00012, complete in this genome)]
Step 1: Acetyl-CoA + Oxaloacetate <=> Citrate. Citrate + CoA <=> Acetyl-CoA + H2O + Oxaloacetate (R00351, EC 2.3.3.1). Catalysed by citrate synthase: YPDSF_2589.
Step 2: Citrate <=> cis-Aconitate. Citrate <=> cis-Aconitate + H2O (R01325, EC 4.2.1.3). Catalysed by aconitate hydratase 2 / 2-methylisocitrate dehydratase: YPDSF_2940; aconitate hydratase A / 2-methylisocitrate dehydratase: YPDSF_0913.
Step 3: cis-Aconitate <=> Isocitrate. Isocitrate <=> cis-Aconitate + H2O (R01900, EC 4.2.1.3). Catalysed by aconitate hydratase 2 / 2-methylisocitrate dehydratase: YPDSF_2940; aconitate hydratase A / 2-methylisocitrate dehydratase: YPDSF_0913.
Step 4: Isocitrate => Glyoxylate. Isocitrate <=> Succinate + Glyoxylate (R00479, EC 4.1.3.1). Catalysed by isocitrate/methylisocitrate lyase: YPDSF_0174.
Step 5: Acetyl-CoA + Glyoxylate <=> (S)-Malate. (S)-Malate + CoA <=> Acetyl-CoA + H2O + Glyoxylate (R00472, EC 2.3.3.9). Catalysed by malate synthase: YPDSF_0173.
Step 6: (S)-Malate <=> Oxaloacetate. (S)-Malate + NAD+ <=> Oxaloacetate + NADH + H+ (R00342, EC 1.1.1.37). Catalysed by malate dehydrogenase: YPDSF_3565.

[Further reactions]
* 2-Phosphoglycolate => Glycolate. 2-Phosphoglycolate + H2O <=> Glycolate + Orthophosphate (R01334, EC 3.1.3.18). Catalysed by phosphoglycolate phosphatase: YPDSF_0083.
* Hydrogen peroxide => Oxygen. 2 Hydrogen peroxide <=> Oxygen + 2 H2O (R00009, EC 1.11.1.6). Catalysed by catalase: YPDSF_2486.
* Glyoxylate + L-Glutamate => 2-Oxoglutarate + Glycine. Glycine + 2-Oxoglutarate <=> Glyoxylate + L-Glutamate (R00372, EC 2.6.1.-). Catalysed by 2-aminoadipate transaminase: YPDSF_1188.
* Glyoxylate => Glycine. L-Alanine + Glyoxylate <=> Pyruvate + Glycine (R00369, EC 2.6.1.-). Catalysed by 2-aminoadipate transaminase: YPDSF_1188.
* Glycine => L-Serine. 5,10-Methylenetetrahydrofolate + Glycine + H2O <=> Tetrahydrofolate + L-Serine (R00945, EC 2.1.2.1). Catalysed by glycine hydroxymethyltransferase: YPDSF_2251.
* Hydroxypyruvate => D-Glycerate. D-Glycerate + NAD+ <=> Hydroxypyruvate + NADH + H+ (R01388, EC 1.1.1.81). Catalysed by glyoxylate/hydroxypyruvate/2-ketogluconate reductase: YPDSF_0017.
* Hydroxypyruvate => D-Glycerate. D-Glycerate + NADP+ <=> Hydroxypyruvate + NADPH + H+ (R01392, EC 1.1.1.79, 1.1.1.81). Catalysed by glyoxylate/hydroxypyruvate/2-ketogluconate reductase: YPDSF_0017.
* Glycine => Ammonia. Glycine + Tetrahydrofolate + NAD+ <=> 5,10-Methylenetetrahydrofolate + Ammonia + CO2 + NADH + H+ (R01221, EC 1.4.1.27). Catalysed by glycine cleavage system P protein (glycine dehydrogenase): YPDSF_0609; dihydrolipoyl dehydrogenase: YPDSF_2938, YPDSF_3529; glycine cleavage system T protein (aminomethyltransferase): YPDSF_0607; glycine cleavage system H protein: YPDSF_0608.
* Formate <=> CO2. Formate + NAD+ <=> H+ + CO2 + NADH (R00519, EC 1.17.1.9). Catalysed by formate dehydrogenase major subunit: YPDSF_0034, YPDSF_0035; formate dehydrogenase iron-sulfur subunit: YPDSF_0036; formate dehydrogenase subunit gamma: YPDSF_0037.
* Glycolate <=> Glyoxylate. Glycolate + NADP+ <=> Glyoxylate + NADPH + H+ (R00465, EC 1.1.1.79). Catalysed by glyoxylate/hydroxypyruvate/2-ketogluconate reductase: YPDSF_0017.
* L-Glutamate => L-Glutamine. ATP + L-Glutamate + Ammonia <=> ADP + Orthophosphate + L-Glutamine (R00253, EC 6.3.1.2). Catalysed by glutamine synthetase: YPDSF_3880.
* D-Glycerate => 2-Phospho-D-glycerate. D-Glycerate + ATP <=> 2-Phospho-D-glycerate + ADP (R08572, EC 2.7.1.165). Catalysed by glycerate 2-kinase: YPDSF_3346.
* Acetate => Acetyl-CoA. ATP + Acetate + CoA <=> AMP + Diphosphate + Acetyl-CoA (R00235, EC 6.2.1.1). Catalysed by acetyl-CoA synthetase: YPDSF_3718.
* 4-Hydroxy-2-oxoglutarate <=> Pyruvate + Glyoxylate (R00470, EC 4.1.3.42). Catalysed by 2-dehydro-3-deoxyphosphogluconate aldolase / (4S)-4-hydroxy-2-oxoglutarate aldolase: YPDSF_1055.
* N-Formylderivatives => Formate. N-Formyl-L-glutamate + H2O <=> Formate + L-Glutamate (R00525, EC 3.5.1.68). Catalysed by N-formylglutamate deformylase: YPDSF_1154.
* N-Formylderivatives => Formate. 10-Formyltetrahydrofolate + H2O <=> Formate + Tetrahydrofolate (R00944, EC 3.5.1.10). Catalysed by formyltetrahydrofolate deformylase: YPDSF_0963.
* meso-Tartaric acid <=> 2-Hydroxy-3-oxosuccinate. meso-Tartaric acid + NAD+ <=> 2-Hydroxy-3-oxosuccinate + NADH + H+ (R02545, EC 1.1.1.93). Catalysed by tartrate dehydrogenase/decarboxylase / D-malate dehydrogenase: YPDSF_1907.
* (R,R)-Tartaric acid <=> 2-Hydroxy-3-oxosuccinate. (R,R)-Tartaric acid + NAD+ <=> 2-Hydroxy-3-oxosuccinate + NADH + H+ (R06180, EC 1.1.1.93). Catalysed by tartrate dehydrogenase/decarboxylase / D-malate dehydrogenase: YPDSF_1907.

[Modules complete in this genome]
* Glyoxylate cycle (M00012)
* Glycine cleavage system (M00621)
